Organism: Campylobacter concisus 13826
Category: Metabolite Pathway / Metabolic
Propagated by homology from SMP0001901

Description
Pseudouridine is phosphorylated by interacting with atp and a psuK resulting in the release of an ADP, a hydrogen ion and a pseudouridine 5'-phosphate. The latter compound then reacts with water through a pseudouridine 5'-phosphate glycosidase resulting in the release of a uracil and D-ribofuranose 5-phosphate

Pathway: Purine Degradation (SMP0464369)